Path2Models BMID000000141564: Methane metabolism
Organism: Haemophilus influenzae (strain 10810)
29 reactions and 42 genes.
The model assigns no subsystems; reactions are grouped by the KEGG pathway of their KEGG reaction, so a group may be only a fragment of its pathway. Arrows are two-way because the pipeline did not curate directions.

reaction | equation | compartment | EC | gene rule | PMID
MNXR2184_i: D-fructose-1,6-bisphosphate D-glyceraldehyde-3-phosphate-lyase (glycerone-phosphate-forming) | D-fructofuranose 1,6-bisphosphate(4-) <-> D-glyceraldehyde 3-phosphate + glycerone phosphate | intracellular | 4.1.2.13 | HIB_06480 or MetaCyc_GHI0_674_MONOMER | -
MNXR39694_i: ATP:D-fructose-6-phosphate 1-phosphotransferase | H(+) + D-fructofuranose 1,6-bisphosphate(4-) + ADP <-> ATP + beta-D-fructofuranose 6-phosphate(2-) | intracellular | 2.7.1.11 | HIB_11210 or HIB_07970 or HIB_18240 or MetaCyc_GHI0_1173_MONOMER | -
MNXR39683_i: D-Fructose-1,6-bisphosphate 1-phosphohydrolase | H2O + D-fructofuranose 1,6-bisphosphate(4-) <-> beta-D-fructofuranose 6-phosphate(2-) + phosphate | intracellular | 3.1.3.11 | HIB_07970 or HIB_18240 or HIB_11210 or MetaCyc_GHI0_841_MONOMER or MetaCyc_GHI0_1882_MONOMER | -
MNXR32268_i: 3-Phosphoserine:2-oxoglutarate aminotransferase | 2-oxoglutarate + O-phospho-L-serine <-> 3-phospho-hydroxypyruvate + L-glutamate | intracellular | 2.6.1.52 | HIB_13240 or MetaCyc_GHI0_1376_MONOMER | -
MNXR4184_i: 3-Phospho-D-glycerate:NAD+ 2-oxidoreductase | H(+) + NADH(2-) + 3-phospho-hydroxypyruvate <-> 3-phospho-D-glycerate + NAD(+) | intracellular | 1.1.1.95 | HIB_05950 or MetaCyc_GHI0_621_MONOMER | -
MNXR4195_i: 2-Phospho-D-glycerate 2,3-phosphomutase | 3-phospho-D-glycerate <-> 2-phospho-D-glycerate | intracellular | 5.4.2.1, 5.4.2.4 | HIB_08880 or MetaCyc_GHI0_937_MONOMER | -
MNXR1898_i: 2-phospho-D-glycerate hydro-lyase (phosphoenolpyruvate-forming) | H2O + phosphoenolpyruvate <-> 2-phospho-D-glycerate | intracellular | 4.2.1.11 | HIB_10700 or MetaCyc_GHI0_1122_MONOMER | -
MNXR2757_i: ATP:(R)-glycerate 2-phosphotransferase | H(+) + 2-phospho-D-glycerate + ADP <-> D-glycerate + ATP | intracellular | 2.7.1.165, 2.7.1.31 | MetaCyc_GHI0_153_MONOMER | -
MNXR2769_i: D-Glycerate:NAD+ 2-oxidoreductase | H(+) + NADH(2-) + 3-hydroxypyruvate <-> D-glycerate + NAD(+) | intracellular | 1.1.1.26, 1.1.1.29, 1.1.1.79, 1.1.1.81 | HIB_17140 | -
MNXR3464_i: (S)-malate:NAD+ oxidoreductase | H(+) + NADH(2-) + oxaloacetate <-> NAD(+) + (S)-malate | intracellular | 1.1.1.299, 1.1.1.37, 1.1.1.38 | HIB_13680 | -
MNXR9750_i: (S)-Malate:CoA ligase (ADP-forming) | CoA + ATP + (S)-malate <-> (S)-malyl-CoA + ADP + phosphate | intracellular | 6.2.1.9 | MetaCyc_GHI0_1406_MONOMER | -
MNXR7109_i: (3S)-3-carboxy-3-hydroxypropanoyl-CoA glyoxylate-lyase (acetyl-CoA-forming) | acetyl-CoA(4-) + glyoxylate <-> (S)-malyl-CoA | intracellular | 4.1.3.24 | MetaCyc_GHI0_23_MONOMER | -
MNXR2200_i: Formate:NAD+ oxidoreductase | formate + NAD(+) <-> NADH(2-) + CO(2) | intracellular | 1.2.1.2 | HIB_00070 or HIB_00080 | -
MNXR4381_i: phosphate:oxaloacetate carboxy-lyase (adding phosphate;phosphoenolpyruvate-forming) | H(+) + oxaloacetate + phosphate <-> CO(2) + H2O + phosphoenolpyruvate | intracellular | 4.1.1.31 | HIB_18150 or HIB_09420 | -
MNXR56605_i: pyruvate:ferredoxin 2-oxidoreductase (CoA-acetylating) | H(+) + CO(2) + reduced ferredoxin + acetyl-CoA(4-) <-> CoA + oxidized ferredoxin + pyruvate | intracellular | 1.2.7.-, 1.2.7.1 | HIB_02310 or HIB_13890 or HIB_13900 or HIB_13910 | -
MNXR4414_i: ATP:pyruvate,water phosphotransferase | H2O + pyruvate + ATP <-> 2 H(+) + AMP + phosphoenolpyruvate + phosphate | intracellular | 2.7.9.2 | HIB_17580 | -
MNXR6148_i: formate:NADP+ oxidoreductase | formate + NADP(+) <-> CO(2) + NADPH | intracellular | 1.2.1.2, 1.2.1.43 | HIB_00070 or HIB_00080 | -
MNXR2062_i: S-(hydroxymethyl)glutathione dehydrogenase | H(+) + NADH(2-) + S-formylglutathionate(1-) <-> S-(hydroxymethyl)glutathione(1-) + NAD(+) | intracellular | 1.-.-.-, 1.1.1.284 | HIB_02360 | -
MNXR2064_i: S-(hydroxymethyl)glutathione synthase | formaldehyde + glutathione <-> S-(hydroxymethyl)glutathione(1-) | intracellular | 4.4.1.22 | - | -
MNXR640_i: methanol:NAD+ oxidoreductase | H(+) + NADH(2-) + formaldehyde <-> methanol + NAD(+) | intracellular | 1.1.1.244 | HIB_10660 | -
MNXR10335_i: Methanol:oxygen oxidereductase | hydrogen peroxide + formaldehyde <-> methanol + dioxygen | intracellular | 1.1.3.13 | HIB_10660 | -
MNXR14745_i: methanol:ferricytochrome-c oxidoreductase | 2 H(+) + 2 ferrocytochrome c + formaldehyde <-> methanol + 2 ferricytochrome c | intracellular | 1.1.2.7 | HIB_10660 | -
MNXR4486_i: O-phospho-L-serine phosphohydrolase | H2O + O-phospho-L-serine <-> L-serine + phosphate | intracellular | 3.1.3.2, 3.1.3.26, 3.1.3.3, 3.1.3.8 | HIB_11950 or MetaCyc_GHI0_1247_MONOMER | -
MNXR2619_i: 5,10-Methylenetetrahydrofolate:glycine hydroxymethyltransferase | (6R)-5,10-methylenetetrahydrofolate + H2O + glycine <-> L-serine + (6S)-5,6,7,8-tetrahydrofolate | intracellular | 2.1.2.1 | HIB_10220 or MetaCyc_GHI0_1073_MONOMER | -
MNXR18595_i: 5,10-methylenetetrahydromethanopterin:glycine hydroxymethyltransferase | H2O + glycine + 5,10-methylenetetrahydromethanopterin(3-) <-> L-serine + 5,6,7,8-tetrahydromethanopterin(3-) | intracellular | 2.1.2.-, 2.1.2.1 | HIB_10220 | -
MNXR5465_i: L-Serine:glyoxylate aminotransferase | L-serine + glyoxylate <-> glycine + 3-hydroxypyruvate | intracellular | 2.6.1.45 | HIB_10220 | -
MNXR4502_i: acetyl-CoA:phosphate acetyltransferase | CoA + acetyl phosphate(2-) <-> acetyl-CoA(4-) + phosphate | intracellular | 2.3.1.8 | HIB_13610 or MetaCyc_GHI0_1413_MONOMER or MetaCyc_GHI0_1454_MONOMER | -
MNXR390_i: ATP:acetate phosphotransferase | acetyl phosphate(2-) + ADP <-> acetate + ATP | intracellular | 2.7.2.1, 2.7.2.15 | HIB_13620 or MetaCyc_GHI0_1414_MONOMER | -
MNXR4826_i: S-Formylglutathione hydrolase | H2O + S-formylglutathionate(1-) <-> H(+) + formate + glutathione | intracellular | 3.1.2.12 | HIB_02350 | -